Glycine and Serine Metabolism in an organism or community that the file does not name
Subsystem of iCHO3K_cho_generic_unblocked (LewisLabUCSD/iCHO3K), a genome-scale metabolic model of an organism or community that the file does not name. It holds 5 reactions and 5 genes.
The model file names no subsystems; reactions are grouped by the subsystem or pathway that their identifiers have in BiGG, VMH, KEGG or MetaCyc, so a group may be only a fragment of its pathway.

1. phosphoglycerate dehydrogenase (PGCD), EC 1.1.1.95
   3-phospho-d-glycerate + NAD+ -> 3-phosphohydroxypyruvate + H+ + NADH  (cytosol)
   Genes: 100774394

2. phosphoserine transaminase (PSERT), EC 2.6.1.52
   3-phosphohydroxypyruvate + l-glutamate(1-) -> 2-oxoglutarate + o-phospho-l-serine  (cytosol)
   Genes: 100760751

3. phosphoserine phosphatase (L-serine) (PSP_L), EC 3.1.3.3
   h2o + o-phospho-l-serine -> phosphate + l-serine  (cytosol)
   Genes: 100755202

4. glycine hydroxymethyltransferase, reversible (GHMT2r), EC 2.1.2.1
   l-serine + 5,6,7,8-tetrahydrofolate <-> glycine + h2o + 5,10-methylenetetrahydrofolate  (cytosol)
   Genes: 100773080

5. glycerate kinase (GLYCK2), EC 2.7.1.165, 2.7.1.31
   atp c10h12n5o13p3 + d-glycerate -> d-glycerate 2-phosphate + adp c10h12n5o10p2 + H+  (cytosol)
   Genes: 100766079